One subsystem of AGORA 1.03 Pediococcus acidilactici DSM 20284, a genome-scale metabolic model of Pediococcus acidilactici DSM 20284: 4 reactions and 4 genes.

1. Adenine Phosphoribosyltransferase, EC 2.4.2.7, 2.4.2.8
   Adenine + 5-Phospho-alpha-D-ribose 1-diphosphate → AMP + Diphosphate  (cytosol)
   Genes: 862514.3.peg.562

2. Guanine Phosphoribosyltransferase, EC 2.4.2.22, 2.4.2.7, 2.4.2.8
   Guanine + 5-Phospho-alpha-D-ribose 1-diphosphate → GMP + Diphosphate  (cytosol)
   Genes: 862514.3.peg.974

3. Hypoxanthine Phosphoribosyltransferase (Hypoxanthine), EC 2.4.2.8
   Hypoxanthine + 5-Phospho-alpha-D-ribose 1-diphosphate → IMP + Diphosphate  (cytosol)
   Genes: 862514.3.peg.974

4. uracil phosphoribosyltransferase, EC 2.4.2.9
   5-Phospho-alpha-D-ribose 1-diphosphate + uracil → Diphosphate + UMP  (cytosol)
   Genes: 862514.3.peg.376 or (862514.3.peg.376 and 862514.3.peg.752)

Subsystem: Nucleotide salvage pathway